AGORA2 Akkermansia muciniphila ATCC BAA 835, a genome-scale metabolic model of Akkermansia muciniphila ATCC BAA 835: subsystems with one or two reactions

- 4-nitrophenyl phosphate(2-) + H2O → H+ + phosphate + 4-Hydroxynitrobenzene, p-Nitrophenol in the cytosol. 4-Nitrophenyl phosphate phosphohydrolase (EC 3.1.3.1, 3.1.3.2, 3.1.3.41), encoded by 349741.23.peg.1029.
- Benzamide + H2O → benzoate + Ammonium in the cytosol. Acylamide aminohydrolase (EC 3.5.1.4), encoded by 349741.23.peg.2520.
Subsystem: Aminobenzoate degradation

- L-cysteinylglycine + H2O → L-cysteine + Glycine in the cytosol. Alanyl Aminopeptidase (Cys-Gly) (EC 3.4.11.1, 3.4.11.2, 3.4.11.23, 3.4.13.-, 3.4.13.18), encoded by 349741.23.peg.1107.
Subsystem: Glutathione metabolism

- L-aspartate + H+ → beta-alanine + CO2 in the cytosol. Aspartate 1-Decarboxylase (EC 4.1.1.11, 4.1.1.15), encoded by 349741.6.847.peg.
Subsystem: Beta-alanine metabolism

- Benzamide [extracellular space] ⇌ Benzamide [periplasm]. Benzamide diffusion extracellular to periplasm, no gene assigned.
Subsystem: Transport, extracellular

- 2-Carboxy-2,5-dihydro-5-oxofuran-2-acetate + H+ → 5-Oxo-4,5-dihydrofuran-2-acetate + CO2 in the cytosol. 4-carboxymuconolactone decarboxylase (EC 4.1.1.44), encoded by 349741.23.peg.2143.
Subsystem: Benzoate degradation

- dTTP + D-Glucose 1-phosphate + H+ → dTDP-glucose(2-) + Diphosphate in the cytosol. Glucose-1-Phosphate Thymidylyltransferase (EC 2.7.7.24), encoded by 349741.23.peg.250.
- dTDP-glucose(2-) → dTDP-4-dehydro-6-deoxy-alpha-D-glucose(2-) + H2O in the cytosol. DTDPglucose 4, 6-Dehydratase (EC 4.2.1.46), encoded by 349741.23.peg.2045 or 349741.23.peg.251.
Subsystem: Nucleotide sugar metabolism

- H2O + Lactulose → D-Fructose + D-Galactose in the cytosol. B-galactosidase (Lactulose), encoded by 349741.6.1890_12.peg or 349741.6.336_12.peg.
Subsystem: Heparan sulfate degradation

- L-Glutamyl-tRNA(Glu) + H+ + NADPH → L-Glutamate 1-semialdehyde + NADP+ + tRNA (Glu) in the cytosol. glutamyl-tRNA reductase (EC 1.2.1.70), encoded by 349741.23.peg.117.
- ATP + L-glutamate + tRNA (Glu) → AMP + L-Glutamyl-tRNA(Glu) + Diphosphate in the cytosol. Glutamyl-tRNA synthetase (EC 6.1.1.17), encoded by 349741.23.peg.2239.
Subsystem: tRNA Charging

- CO2 + H2O ⇌ H+ + Bicarbonate in the cytosol. Carboxylic Acid Dissociation (EC 4.2.1.1), no gene assigned.
Subsystem: Miscellaneous

- H2O + Diphosphate → H+ + 2 phosphate in the cytosol. Inorganic Diphosphatase (EC 3.6.1.1), encoded by 349741.23.peg.1445.
Subsystem: Oxidative phosphorylation

- NADP+ + Protein dithiol ⇌ H+ + NADPH + Protein disulfide in the cytosol. NADPH protein-disulfide oxidoreductase, encoded by 349741.23.peg.397.
- H2O + Peptide-L-methionine + Oxidized thioredoxin ⇌ Peptide-L-methionine (R)-S-oxide + Reduced thioredoxin in the cytosol. Peptide-methionine thioredoxin-disulfide S-oxidoreductase, encoded by 349741.23.peg.1566 or 349741.23.peg.1074.
Subsystem: Others

- ATP + Lipoate ⇌ lipoyl-AMP(1-) + Diphosphate in the cytosol. RE1944 (EC 2.3.1.65), encoded by 349741.23.peg.1807.
Subsystem: Lipoate metabolism